Starch and sucrose metabolism in Alcanivorax dieselolei (strain DSM 16502 / CGMCC 1.3690 / B-5)
Subsystem of Path2Models BMID000000142444, a genome-scale metabolic model of Alcanivorax dieselolei (strain DSM 16502 / CGMCC 1.3690 / B-5). It holds 5 reactions and 6 genes.
The model assigns no subsystems; reactions are grouped by the KEGG pathway of their KEGG reaction, so a group may be only a fragment of its pathway. Arrows are two-way because the pipeline did not curate directions.

1. alpha-D-Glucose 6-phosphate ketol-isomerase (MNXR35757_i), EC 5.3.1.9
   beta-D-fructofuranose 6-phosphate(2-) ⇌ alpha-D-glucose 6-phosphate(2-)  (intracellular)
   Genes: B5T_01748

2. alpha-D-Glucose 1-phosphate 1,6-phosphomutase (MNXR34277_i), EC 5.4.2.10, 5.4.2.2, 5.4.2.5, 5.4.2.6, 5.4.2.8
   alpha-D-glucose 6-phosphate(2-) ⇌ alpha-D-glucose 1-phosphate(2-)  (intracellular)
   Genes: B5T_01749

3. UTP:alpha-D-glucose-1-phosphate uridylyltransferase (MNXR37123_i), EC 2.7.7.9
   H(+) + diphosphate(3-) + UDP-D-glucose(2-) ⇌ H(+) + UTP (3-) + alpha-D-glucose 1-phosphate(2-)  (intracellular)
   Genes: B5T_01746

4. UDP-glucose glucophosphohydrolase (MNXR39729_i), EC 3.6.1.45, 3.6.1.8, 3.6.1.9
   H2O + UDP-D-glucose(2-) ⇌ 2 H(+) + UMP(2-) + alpha-D-glucose 1-phosphate(2-)  (intracellular)
   Genes: B5T_01547

5. UDP-glucose:NAD+ 6-oxidoreductase (MNXR24865_i), EC 1.1.1.22
   H2O + UDP-D-glucose(2-) + 2 NAD(+) ⇌ 3 H(+) + 2 NADH(2-) + UDP-alpha-D-glucuronate(3-)  (intracellular)
   Genes: B5T_01747 or B5T_01750